# Carbon metabolism - Lactococcus garvieae ATCC 49156
KEGG pathway lgr01200
Organism: Lactococcus garvieae ATCC 49156 (Prokaryotes > Bacteria > Bacilli > Lactococcus)
Projected from a reference pathway through KEGG orthologs, so not all of it need apply to this organism.
Class: Pathway map

Carbon metabolism is the most basic aspect of life. This map presents an overall view of central carbon metabolism, where the number of carbons is shown for each compound denoted by a circle, excluding a cofactor (CoA, CoM, THF, or THMPT) that is replaced by an asterisk. The map contains carbon utilization pathways of glycolysis (map00010), pentose phosphate pathway (map00030), and citrate cycle (map00020), and six known carbon fixation pathways (map00710 and map00720) as well as some pathways of methane metabolism (map00680). The six carbon fixation pathways are: (1) reductive pentose phosphate cycle (Calvin cycle) in plants and cyanobacteria that perform oxygenic photosynthesis, (2) reductive citrate cycle in photosynthetic green sulfur bacteria and some chemolithoautotrophs, (3) 3-hydroxypropionate bi-cycle in photosynthetic green nonsulfur bacteria, two variants of 4-hydroxybutyrate pathways in Crenarchaeota called (4) hydroxypropionate-hydroxybutyrate cycle and (5) dicarboxylate-hydroxybutyrate cycle, and (6) reductive acetyl-CoA pathway in methanogenic bacteria.

## Glycolysis (Embden-Meyerhof pathway), glucose => pyruvate (module M00001, complete in this genome)
(1) alpha-D-Glucose => alpha-D-Glucose 6-phosphate. ATP + alpha-D-Glucose <=> ADP + alpha-D-Glucose 6-phosphate (R01786, EC 2.7.1.2). Catalysed by glucokinase: LCGT_1737.
(2) alpha-D-Glucose 6-phosphate <=> D-Fructose 6-phosphate (R13199, EC 5.3.1.9). Catalysed by glucose-6-phosphate isomerase: LCGT_1866.
(3) D-Fructose 6-phosphate => D-Fructose 1,6-bisphosphate. ATP + D-Fructose 6-phosphate <=> ADP + D-Fructose 1,6-bisphosphate (R00756, EC 2.7.1.11). Catalysed by 6-phosphofructokinase 1: LCGT_1316.
(4) D-Fructose 1,6-bisphosphate <=> Glycerone phosphate + D-Glyceraldehyde 3-phosphate (R01068, EC 4.1.2.13). Catalysed by fructose-bisphosphate aldolase, class II: LCGT_1461, LCGT_1652.
(5) Glycerone phosphate <=> D-Glyceraldehyde 3-phosphate. D-Glyceraldehyde 3-phosphate <=> Glycerone phosphate (R01015, EC 5.3.1.1). Catalysed by triosephosphate isomerase (TIM): LCGT_1282.
(6) D-Glyceraldehyde 3-phosphate <=> 3-Phospho-D-glyceroyl phosphate. D-Glyceraldehyde 3-phosphate + Orthophosphate + NAD+ <=> 3-Phospho-D-glyceroyl phosphate + NADH + H+ (R01061, EC 1.2.1.12). Catalysed by glyceraldehyde 3-phosphate dehydrogenase (phosphorylating): LCGT_1922.
(7) 3-Phospho-D-glyceroyl phosphate <=> 3-Phospho-D-glycerate. ATP + 3-Phospho-D-glycerate <=> ADP + 3-Phospho-D-glyceroyl phosphate (R01512, EC 2.7.2.3). Catalysed by phosphoglycerate kinase: LCGT_1823.
(8) 3-Phospho-D-glycerate <=> 2-Phospho-D-glycerate. 2-Phospho-D-glycerate <=> 3-Phospho-D-glycerate (R01518, EC 5.4.2.11). Catalysed by 2,3-bisphosphoglycerate-dependent phosphoglycerate mutase: LCGT_0207.
(9) 2-Phospho-D-glycerate <=> Phosphoenolpyruvate. 2-Phospho-D-glycerate <=> Phosphoenolpyruvate + H2O (R00658, EC 4.2.1.11). Catalysed by enolase 1/2/3: LCGT_1492.
(10) Phosphoenolpyruvate => Pyruvate. ATP + Pyruvate <=> ADP + Phosphoenolpyruvate (R00200, EC 2.7.1.40). Catalysed by pyruvate kinase: LCGT_1315.

## Pentose phosphate pathway, oxidative phase, glucose-6P => ribulose-5P (module M00006, complete in this genome)
(1) beta-D-Glucose 6-phosphate => D-Glucono-1,5-lactone 6-phosphate. beta-D-Glucose 6-phosphate + NADP+ <=> D-Glucono-1,5-lactone 6-phosphate + NADPH + H+ (R02736, EC 1.1.1.363, 1.1.1.49). Catalysed by glucose-6-phosphate 1-dehydrogenase: LCGT_1905. Alternatively: beta-D-Glucose 6-phosphate + NAD+ <=> D-Glucono-1,5-lactone 6-phosphate + NADH + H+ (R10907, EC 1.1.1.363). Catalysed by glucose-6-phosphate 1-dehydrogenase: LCGT_1905.
(2) D-Glucono-1,5-lactone 6-phosphate => 6-Phospho-D-gluconate. D-Glucono-1,5-lactone 6-phosphate + H2O <=> 6-Phospho-D-gluconate (R02035, EC 3.1.1.31). Catalysed by 6-phosphogluconolactonase: LCGT_1861.
(3) 6-Phospho-D-gluconate => D-Ribulose 5-phosphate. 6-Phospho-D-gluconate + NADP+ <=> D-Ribulose 5-phosphate + CO2 + NADPH + H+ (R01528, EC 1.1.1.44). Catalysed by 6-phosphogluconate dehydrogenase: LCGT_1257, LCGT_1512. Alternatively: 6-Phospho-D-gluconate + NAD+ <=> D-Ribulose 5-phosphate + CO2 + NADH + H+ (R10221, EC 1.1.1.343). Catalysed by 6-phosphogluconate dehydrogenase: LCGT_1257, LCGT_1512.

## Pyruvate oxidation, pyruvate => acetyl-CoA (module M00307, complete in this genome)
(1) Pyruvate + Thiamin diphosphate => 2-(alpha-Hydroxyethyl)thiamine diphosphate. Pyruvate + Thiamin diphosphate <=> 2-(alpha-Hydroxyethyl)thiamine diphosphate + CO2 (R00014, EC 1.2.4.1). Catalysed by pyruvate dehydrogenase E1 component subunit alpha: LCGT_0032; pyruvate dehydrogenase E1 component subunit beta: LCGT_0031.
(2) 2-(alpha-Hydroxyethyl)thiamine diphosphate + Enzyme N6-(lipoyl)lysine <=> [Dihydrolipoyllysine-residue acetyltransferase] S-acetyldihydrolipoyllysine + Thiamin diphosphate (R03270, EC 1.2.4.1). Catalysed by pyruvate dehydrogenase E1 component subunit alpha: LCGT_0032; pyruvate dehydrogenase E1 component subunit beta: LCGT_0031.
(3) [Dihydrolipoyllysine-residue acetyltransferase] S-acetyldihydrolipoyllysine => Acetyl-CoA + Enzyme N6-(dihydrolipoyl)lysine. Acetyl-CoA + Enzyme N6-(dihydrolipoyl)lysine <=> CoA + [Dihydrolipoyllysine-residue acetyltransferase] S-acetyldihydrolipoyllysine (R02569, EC 2.3.1.12). Catalysed by pyruvate dehydrogenase E2 component (dihydrolipoyllysine-residue acetyltransferase): LCGT_0030.
* Alternative to steps 1-3: Pyruvate => Acetyl-CoA. Pyruvate + CoA + NAD+ <=> Acetyl-CoA + CO2 + NADH + H+ (R00209, EC 1.2.1.104). Catalysed by pyruvate dehydrogenase E1 component subunit alpha: LCGT_0032; pyruvate dehydrogenase E1 component subunit beta: LCGT_0031; dihydrolipoyl dehydrogenase: LCGT_0029; pyruvate dehydrogenase E2 component (dihydrolipoyllysine-residue acetyltransferase): LCGT_0030. Alternatively: 2 Reduced ferredoxin + Acetyl-CoA + CO2 + 2 H+ <=> 2 Oxidized ferredoxin + Pyruvate + CoA (R01196, EC 1.2.7.1). Catalysed by pyruvate-ferredoxin/flavodoxin oxidoreductase: LCGT_0303. Alternatively: Pyruvate + CoA + Oxidized flavodoxin <=> Acetyl-CoA + CO2 + Reduced flavodoxin (R10866, EC 1.2.8.1). Catalysed by pyruvate-ferredoxin/flavodoxin oxidoreductase: LCGT_0303.
(4) Enzyme N6-(dihydrolipoyl)lysine => Enzyme N6-(lipoyl)lysine. Enzyme N6-(dihydrolipoyl)lysine + NAD+ <=> Enzyme N6-(lipoyl)lysine + NADH + H+ (R07618, EC 1.8.1.4). Catalysed by dihydrolipoyl dehydrogenase: LCGT_0029.

## Cysteine biosynthesis, serine => cysteine (module M00021, complete in this genome)
(1) L-Serine => O-Acetyl-L-serine. L-Serine + Acetyl-CoA <=> O-Acetyl-L-serine + CoA (R00586, EC 2.3.1.30). Catalysed by serine O-acetyltransferase: LCGT_1597.
(2) O-Acetyl-L-serine + Hydrogen sulfide => L-Cysteine. O-Acetyl-L-serine + Hydrogen sulfide <=> L-Cysteine + Acetate (R00897, EC 2.5.1.47). Catalysed by cysteine synthase: LCGT_0329.

## Phosphate acetyltransferase-acetate kinase pathway, acetyl-CoA => acetate (module M00579, complete in this genome)
(1) Acetyl-CoA <=> Acetyl phosphate. Acetyl-CoA + Orthophosphate <=> CoA + Acetyl phosphate (R00230, EC 2.3.1.8). Catalysed by phosphate acetyltransferase: LCGT_0676.
(2) Acetyl phosphate <=> Acetate. ATP + Acetate <=> ADP + Acetyl phosphate (R00315, EC 2.7.2.1). Catalysed by acetate kinase: LCGT_1731, LCGT_1732.

## Pentose phosphate pathway (Pentose phosphate cycle) (module M00004, partly present)
(1) beta-D-Glucose 6-phosphate => D-Glucono-1,5-lactone 6-phosphate. Reaction R02736 (LCGT_1905), as in step 1 of module M00006. Alternatively: Reaction R10907 (LCGT_1905), as in step 1 of module M00006.
(2) D-Glucono-1,5-lactone 6-phosphate => 6-Phospho-D-gluconate. Reaction R02035 (LCGT_1861), as in step 2 of module M00006.
(3) 6-Phospho-D-gluconate => D-Ribulose 5-phosphate. Reaction R01528 (LCGT_1257, LCGT_1512), as in step 3 of module M00006. Alternatively: Reaction R10221 (LCGT_1257, LCGT_1512), as in step 3 of module M00006.
(4) D-Ribulose 5-phosphate <=> D-Xylulose 5-phosphate (R01529, EC 5.1.3.1). Catalysed by ribulose-phosphate 3-epimerase: LCGT_1664.
(5) From the product of step 3: D-Ribulose 5-phosphate <=> D-Ribose 5-phosphate. D-Ribose 5-phosphate <=> D-Ribulose 5-phosphate (R01056, EC 5.3.1.6). Catalysed by ribose 5-phosphate isomerase A: LCGT_1913.
(6) D-Ribose 5-phosphate + D-Xylulose 5-phosphate <=> Sedoheptulose 7-phosphate + D-Glyceraldehyde 3-phosphate. Sedoheptulose 7-phosphate + D-Glyceraldehyde 3-phosphate <=> D-Ribose 5-phosphate + D-Xylulose 5-phosphate (R01641, EC 2.2.1.1). Catalysed by transketolase: LCGT_0642.
(7) Sedoheptulose 7-phosphate + D-Glyceraldehyde 3-phosphate <=> D-Erythrose 4-phosphate + D-Fructose 6-phosphate. Reaction R08575. No gene is listed for this step.
(8) D-Erythrose 4-phosphate + D-Xylulose 5-phosphate <=> D-Fructose 6-phosphate + D-Glyceraldehyde 3-phosphate. D-Fructose 6-phosphate + D-Glyceraldehyde 3-phosphate <=> D-Erythrose 4-phosphate + D-Xylulose 5-phosphate (R01067, EC 2.2.1.1). Catalysed by transketolase: LCGT_0642.
(9) D-Fructose 6-phosphate <=> alpha-D-Glucose 6-phosphate. Reaction R13199 (LCGT_1866), as in step 2 of module M00001.
(10) alpha-D-Glucose 6-phosphate <=> beta-D-Glucose 6-phosphate (R02739, EC 5.3.1.9). Catalysed by glucose-6-phosphate isomerase: LCGT_1866.

## Further reactions
* Acetyl-CoA => Malonyl-CoA. ATP + Acetyl-CoA + HCO3- <=> ADP + Orthophosphate + Malonyl-CoA (R00742, EC 6.4.1.2). Catalysed by acetyl-CoA carboxylase, biotin carboxylase subunit: LCGT_0520; acetyl-CoA carboxylase carboxyl transferase subunit alpha: LCGT_0523; acetyl-CoA carboxylase carboxyl transferase subunit beta: LCGT_0522; acetyl-CoA carboxylase biotin carboxyl carrier protein: LCGT_0518.
* Acetoacetyl-CoA <=> Acetyl-CoA. 2 Acetyl-CoA <=> CoA + Acetoacetyl-CoA (R00238, EC 2.3.1.9). Catalysed by acetyl-CoA C-acetyltransferase: LCGT_1221.
* D-Erythrose 4-phosphate + Glycerone phosphate => Sedoheptulose 1,7-bisphosphate. Sedoheptulose 1,7-bisphosphate <=> Glycerone phosphate + D-Erythrose 4-phosphate (R01829, EC 4.1.2.13). Catalysed by fructose-bisphosphate aldolase, class II: LCGT_1461, LCGT_1652.
* Pyruvate => Phosphoenolpyruvate. ATP + Pyruvate + Orthophosphate <=> AMP + Phosphoenolpyruvate + Diphosphate (R00206, EC 2.7.9.1). Catalysed by pyruvate, orthophosphate dikinase: LCGT_1058.
* Pyruvate => Oxaloacetate. ATP + Pyruvate + HCO3- <=> ADP + Orthophosphate + Oxaloacetate (R00344, EC 6.4.1.1). Catalysed by pyruvate carboxylase: LCGT_0360.
* Glycine => L-Serine. 5,10-Methylenetetrahydrofolate + Glycine + H2O <=> Tetrahydrofolate + L-Serine (R00945, EC 2.1.2.1). Catalysed by glycine hydroxymethyltransferase: LCGT_1527.
* Glycine => Ammonia. Glycine + Tetrahydrofolate + NAD+ <=> 5,10-Methylenetetrahydrofolate + Ammonia + CO2 + NADH + H+ (R01221, EC 1.4.1.27). Catalysed by dihydrolipoyl dehydrogenase: LCGT_0029.
* Formate + Tetrahydrofolate => 10-Formyltetrahydrofolate. Tetrahydrofolate + Formate + ATP <=> ADP + Orthophosphate + 10-Formyltetrahydrofolate (R00943, EC 6.3.4.3). Catalysed by formate--tetrahydrofolate ligase: LCGT_0721.
* 10-Formyltetrahydrofolate => 5,10-Methenyltetrahydrofolate. 5,10-Methenyltetrahydrofolate + H2O <=> 10-Formyltetrahydrofolate + H+ (R01655, EC 3.5.4.9). Catalysed by methylenetetrahydrofolate dehydrogenase (NADP+) / methenyltetrahydrofolate cyclohydrolase: LCGT_0566.
* 5,10-Methenyltetrahydrofolate => 5,10-Methylenetetrahydrofolate. 5,10-Methylenetetrahydrofolate + NADP+ <=> 5,10-Methenyltetrahydrofolate + NADPH (R01220, EC 1.5.1.5). Catalysed by methylenetetrahydrofolate dehydrogenase (NADP+) / methenyltetrahydrofolate cyclohydrolase: LCGT_0566.
* 2-Dehydro-3-deoxy-6-phospho-D-gluconate <=> D-Glyceraldehyde 3-phosphate + Pyruvate (R05605, EC 4.1.2.14). Catalysed by 2-dehydro-3-deoxyphosphogluconate aldolase / (4S)-4-hydroxy-2-oxoglutarate aldolase: LCGT_0610.
* Dihydrolipoylprotein => Lipoylprotein. Dihydrolipoylprotein + NAD+ <=> Lipoylprotein + NADH + H+ (R03815, EC 1.8.1.4). Catalysed by dihydrolipoyl dehydrogenase: LCGT_0029.
* D-Ribose 5-phosphate <=> 5-Phospho-alpha-D-ribose 1-diphosphate. ATP + D-Ribose 5-phosphate <=> AMP + 5-Phospho-alpha-D-ribose 1-diphosphate (R01049, EC 2.7.6.1). Catalysed by ribose-phosphate pyrophosphokinase: LCGT_0689, LCGT_1602.
* 2-Oxoglutarate => Succinyl-CoA. 2-Oxoglutarate + CoA + NAD+ <=> Succinyl-CoA + CO2 + NADH + H+ (R08549, EC 1.2.1.105). Catalysed by dihydrolipoyl dehydrogenase: LCGT_0029.
* alpha-D-Glucose 6-phosphate <=> beta-D-Fructose 6-phosphate (R02740, EC 5.3.1.9). Catalysed by glucose-6-phosphate isomerase: LCGT_1866.
* L-Serine => Ammonia + Pyruvate. L-Serine <=> Pyruvate + Ammonia (R00220, EC 4.3.1.17, 4.3.1.19). Catalysed by L-serine dehydratase: LCGT_0698, LCGT_0699; threonine dehydratase: LCGT_1811.
* Ammonia => Carbamoyl phosphate. ATP + Ammonia + HCO3- <=> ADP + Carbamoyl phosphate + H2O (R00150, EC 2.7.2.2). Catalysed by carbamate kinase: LCGT_0092.
* D-Gluconic acid => 6-Phospho-D-gluconate. ATP + D-Gluconic acid <=> ADP + 6-Phospho-D-gluconate (R01737, EC 2.7.1.12). Catalysed by gluconokinase: LCGT_1256.

## Modules complete in this genome
* Cysteine biosynthesis, serine => cysteine (M00021)
* Glycolysis, core module involving three-carbon compounds (M00002)
* PRPP biosynthesis, ribose-5P => PRPP (M00005)
* Pentose phosphate pathway, oxidative phase, glucose-6P => ribulose-5P (M00006)
* Glycolysis (Embden-Meyerhof pathway), glucose => pyruvate (M00001)
* Phosphate acetyltransferase-acetate kinase pathway, acetyl-CoA => acetate (M00579)
* Pyruvate oxidation, pyruvate => acetyl-CoA (M00307)
